Metabolic pathways - Desulfofarcimen acetoxidans (part 2 of 5)
KEGG pathway dae01100
Organism: Desulfofarcimen acetoxidans (Prokaryotes > Bacteria > Clostridia > Desulfofarcimen)
Derived from the reference map by orthology, which does not show that the pathway is active here.

Guanine ribonucleotide biosynthesis, IMP => GDP,GTP (module M00050, complete in this genome):
4) GDP <=> GTP. ATP + GDP <=> ADP + GTP (R00330, EC 2.7.4.6). Catalysed by nucleoside-diphosphate kinase: Dtox_0230.

Pyrimidine ribonucleotide biosynthesis, UMP => UDP/UTP,CDP/CTP (module M00052, complete in this genome):
1) UMP <=> UDP. ATP + UMP <=> ADP + UDP (R00158, EC 2.7.4.22). Catalysed by uridylate kinase: Dtox_3211.
2) UDP <=> UTP. ATP + UDP <=> ADP + UTP (R00156, EC 2.7.4.6). Catalysed by nucleoside-diphosphate kinase: Dtox_0230.
3) UTP <=> CTP. ATP + UTP + Ammonia <=> ADP + Orthophosphate + CTP (R00571, EC 6.3.4.2). Catalysed by CTP synthase: Dtox_0054. Alternatively: ATP + UTP + L-Glutamine + H2O <=> ADP + Orthophosphate + CTP + L-Glutamate (R00573, EC 6.3.4.2). Catalysed by CTP synthase: Dtox_0054.
4) CTP <=> CDP. ATP + CDP <=> ADP + CTP (R00570, EC 2.7.4.6). Catalysed by nucleoside-diphosphate kinase: Dtox_0230.

NAD biosynthesis, aspartate => quinolinate => NAD (module M00115, complete in this genome):
1) L-Aspartate <=> Iminoaspartate. L-Aspartate + Oxygen <=> Iminoaspartate + Hydrogen peroxide (R00481, EC 1.4.3.16). Catalysed by L-aspartate oxidase: Dtox_2251.
2) Iminoaspartate <=> Quinolinate. Quinolinate + 2 H2O + Orthophosphate <=> Iminoaspartate + Glycerone phosphate (R04292, EC 2.5.1.72). Catalysed by quinolinate synthase: Dtox_2253.
3) Quinolinate <=> Nicotinate D-ribonucleotide. Nicotinate D-ribonucleotide + Diphosphate + CO2 <=> Quinolinate + 5-Phospho-alpha-D-ribose 1-diphosphate (R03348, EC 2.4.2.19). Catalysed by nicotinate-nucleotide pyrophosphorylase (carboxylating): Dtox_2252.
4) Nicotinate D-ribonucleotide <=> Deamino-NAD+. ATP + Nicotinate D-ribonucleotide <=> Diphosphate + Deamino-NAD+ (R03005, EC 2.7.7.18). Catalysed by nicotinate-nucleotide adenylyltransferase: Dtox_3310.
5) Deamino-NAD+ <=> NAD+. ATP + Deamino-NAD+ + L-Glutamine + H2O <=> AMP + Diphosphate + NAD+ + L-Glutamate (R00257, EC 6.3.5.1). Catalysed by NAD+ synthase (glutamine-hydrolysing): Dtox_1036.

Pantothenate biosynthesis, valine/L-aspartate => pantothenate (module M00119, complete in this genome):
1) L-Valine <=> 3-Methyl-2-oxobutanoic acid. Reaction R01214 (Dtox_0588, Dtox_4189), as in step 5 of module M00019.
2) 3-Methyl-2-oxobutanoic acid <=> 2-Dehydropantoate. 5,10-Methylenetetrahydrofolate + 3-Methyl-2-oxobutanoic acid + H2O <=> Tetrahydrofolate + 2-Dehydropantoate (R01226, EC 2.1.2.11). Catalysed by 3-methyl-2-oxobutanoate hydroxymethyltransferase: Dtox_0240.
3) 2-Dehydropantoate <=> (R)-Pantoate. (R)-Pantoate + NADP+ <=> 2-Dehydropantoate + NADPH + H+ (R02472, EC 1.1.1.169). Catalysed by 2-dehydropantoate 2-reductase: Dtox_1567.
4) New starting compound: L-Aspartate <=> beta-Alanine. L-Aspartate <=> beta-Alanine + CO2 (R00489, EC 4.1.1.11). Catalysed by aspartate 1-decarboxylase: Dtox_0242.
5) (R)-Pantoate + beta-Alanine <=> Pantothenate. ATP + (R)-Pantoate + beta-Alanine <=> AMP + Diphosphate + Pantothenate (R02473, EC 6.3.2.1). Catalysed by pantoate--beta-alanine ligase: Dtox_0241.

Pentose phosphate pathway, non-oxidative phase, fructose-6P => ribose-5P (module M00007, complete in this genome):
1) D-Fructose 6-phosphate + D-Glyceraldehyde 3-phosphate <=> D-Erythrose 4-phosphate + D-Xylulose 5-phosphate (R01067, EC 2.2.1.1). Catalysed by transketolase: Dtox_3967, Dtox_3968.
2) D-Erythrose 4-phosphate + D-Fructose 6-phosphate <=> Sedoheptulose 7-phosphate + D-Glyceraldehyde 3-phosphate. Sedoheptulose 7-phosphate + D-Glyceraldehyde 3-phosphate <=> D-Erythrose 4-phosphate + D-Fructose 6-phosphate (R08575, EC 2.2.1.2). Catalysed by transaldolase: Dtox_0058.
3) Sedoheptulose 7-phosphate + D-Glyceraldehyde 3-phosphate <=> D-Ribose 5-phosphate + D-Xylulose 5-phosphate (R01641, EC 2.2.1.1). Catalysed by transketolase: Dtox_3967, Dtox_3968.
4) D-Xylulose 5-phosphate <=> D-Ribulose 5-phosphate. D-Ribulose 5-phosphate <=> D-Xylulose 5-phosphate (R01529, EC 5.1.3.1). Catalysed by ribulose-phosphate 3-epimerase: Dtox_2302.
5) D-Ribulose 5-phosphate <=> D-Ribose 5-phosphate. D-Ribose 5-phosphate <=> D-Ribulose 5-phosphate (R01056, EC 5.3.1.6). Catalysed by ribose 5-phosphate isomerase B: Dtox_4178.

Coenzyme A biosynthesis, pantothenate => CoA (module M00120, complete in this genome):
1) Pantothenate <=> D-4'-Phosphopantothenate. ATP + Pantothenate <=> ADP + D-4'-Phosphopantothenate (R03018, EC 2.7.1.33). Catalysed by type III pantothenate kinase: Dtox_0246.
2) D-4'-Phosphopantothenate <=> (R)-4'-Phosphopantothenoyl-L-cysteine. CTP + D-4'-Phosphopantothenate + L-Cysteine <=> CMP + Diphosphate + (R)-4'-Phosphopantothenoyl-L-cysteine (R04231, EC 6.3.2.5). Catalysed by phosphopantothenoylcysteine decarboxylase / phosphopantothenate---cysteine ligase: Dtox_2316.
3) (R)-4'-Phosphopantothenoyl-L-cysteine <=> Pantetheine 4'-phosphate. (R)-4'-Phosphopantothenoyl-L-cysteine <=> Pantetheine 4'-phosphate + CO2 (R03269, EC 4.1.1.36). Catalysed by phosphopantothenoylcysteine decarboxylase / phosphopantothenate---cysteine ligase: Dtox_2316.
4) Pantetheine 4'-phosphate <=> Dephospho-CoA. ATP + Pantetheine 4'-phosphate <=> Diphosphate + Dephospho-CoA (R03035, EC 2.7.7.3). Catalysed by pantetheine-phosphate adenylyltransferase: Dtox_1168.
5) Dephospho-CoA <=> CoA. ATP + Dephospho-CoA <=> ADP + CoA (R00130, EC 2.7.1.24). Catalysed by dephospho-CoA kinase: Dtox_2418.

Adenine ribonucleotide biosynthesis, IMP => ADP,ATP (module M00049, complete in this genome):
1) IMP <=> N6-(1,2-Dicarboxyethyl)-AMP. GTP + IMP + L-Aspartate <=> GDP + Orthophosphate + N6-(1,2-Dicarboxyethyl)-AMP (R01135, EC 6.3.4.4). Catalysed by adenylosuccinate synthase: Dtox_0010.
2) N6-(1,2-Dicarboxyethyl)-AMP <=> AMP. N6-(1,2-Dicarboxyethyl)-AMP <=> Fumarate + AMP (R01083, EC 4.3.2.2). Catalysed by adenylosuccinate lyase: Dtox_0729, Dtox_3858.
3) AMP <=> ADP. ATP + AMP <=> 2 ADP (R00127, EC 2.7.4.3). Catalysed by adenylate kinase: Dtox_1338.
4) ADP <=> ATP. ATP + NDP <=> ADP + Nucleoside triphosphate (R00331, EC 2.7.4.6). Catalysed by nucleoside-diphosphate kinase: Dtox_0230.

Polyamine biosynthesis, arginine => agmatine => putrescine => spermidine (module M00133, complete in this genome):
1) L-Arginine <=> Agmatine. L-Arginine <=> Agmatine + CO2 (R00566, EC 4.1.1.19). Catalysed by arginine decarboxylase: Dtox_0099, Dtox_3976; arginine decarboxylase: Dtox_3568.
2) Agmatine <=> Putrescine. Agmatine + H2O <=> Putrescine + Urea (R01157, EC 3.5.3.11). Catalysed by agmatinase: Dtox_3566.
3) New starting compound: S-Adenosyl-L-methionine <=> S-Adenosylmethioninamine. S-Adenosyl-L-methionine + H+ <=> S-Adenosylmethioninamine + CO2 (R00178, EC 4.1.1.50). Catalysed by S-adenosylmethionine decarboxylase: Dtox_1640.
4) S-Adenosylmethioninamine + Putrescine <=> Spermidine. S-Adenosylmethioninamine + Putrescine <=> 5'-Methylthioadenosine + Spermidine (R01920, EC 2.5.1.16). Catalysed by spermidine synthase: Dtox_3567.

dTDP-L-Rha biosynthesis, Glc-1P => dTDP-L-Rha (module M00793, complete in this genome):
1) D-Glucose 1-phosphate <=> dTDP-glucose. dTTP + D-Glucose 1-phosphate <=> Diphosphate + dTDP-glucose (R02328, EC 2.7.7.24). Catalysed by glucose-1-phosphate thymidylyltransferase: Dtox_2860, Dtox_4130, Dtox_4141.
2) dTDP-glucose <=> dTDP-4-oxo-6-deoxy-D-glucose. dTDP-glucose <=> dTDP-4-oxo-6-deoxy-D-glucose + H2O (R06513, EC 4.2.1.46). Catalysed by dTDP-glucose 4,6-dehydratase: Dtox_4128, Dtox_4138.
3) dTDP-4-oxo-6-deoxy-D-glucose <=> dTDP-4-dehydro-beta-L-rhamnose (R06514, EC 5.1.3.13). Catalysed by dTDP-4-dehydrorhamnose 3,5-epimerase: Dtox_4139; dTDP-4-dehydrorhamnose 3,5-epimerase/reductase: Dtox_4129.
4) dTDP-4-dehydro-beta-L-rhamnose <=> dTDP-L-rhamnose. dTDP-L-rhamnose + NADP+ <=> dTDP-4-dehydro-beta-L-rhamnose + NADPH + H+ (R02777, EC 1.1.1.133). Catalysed by dTDP-4-dehydrorhamnose reductase: Dtox_4140; dTDP-4-dehydrorhamnose 3,5-epimerase/reductase: Dtox_4129.

Glycogen biosynthesis, glucose-1P => glycogen/starch (module M00854, complete in this genome):
1) D-Glucose 1-phosphate <=> UDP-glucose. UTP + D-Glucose 1-phosphate <=> Diphosphate + UDP-glucose (R00289, EC 2.7.7.9). Catalysed by UTP--glucose-1-phosphate uridylyltransferase: Dtox_4112.
2) UDP-glucose <=> Amylose. Reaction R00292. No gene is listed for this step.
3) From the substrate of step 1: D-Glucose 1-phosphate <=> ADP-glucose. ATP + D-Glucose 1-phosphate <=> Diphosphate + ADP-glucose (R00948, EC 2.7.7.27). Catalysed by glucose-1-phosphate adenylyltransferase: Dtox_0819, Dtox_0820.
4) ADP-glucose <=> Amylose. ADP-glucose + Amylose <=> ADP + Amylose (R02421, EC 2.4.1.21). Catalysed by starch synthase: Dtox_0821, Dtox_1696.
5) Amylose <=> Starch (R02110, EC 2.4.1.18). Catalysed by 1,4-alpha-glucan branching enzyme: Dtox_0818; 1,4-alpha-glucan branching enzyme: Dtox_0801.

Thiamine salvage pathway, HMP/HET => TMP (module M00899, complete in this genome):
1) 5-(2-Hydroxyethyl)-4-methylthiazole <=> 4-Methyl-5-(2-phosphooxyethyl)thiazole. ATP + 5-(2-Hydroxyethyl)-4-methylthiazole <=> ADP + 4-Methyl-5-(2-phosphooxyethyl)thiazole (R04448, EC 2.7.1.50). Catalysed by hydroxyethylthiazole kinase: Dtox_1671.
2) New starting compound: 4-Amino-5-hydroxymethyl-2-methylpyrimidine <=> 4-Amino-2-methyl-5-(phosphooxymethyl)pyrimidine. ATP + 4-Amino-5-hydroxymethyl-2-methylpyrimidine <=> ADP + 4-Amino-2-methyl-5-(phosphooxymethyl)pyrimidine (R03471, EC 2.7.1.49). Catalysed by hydroxymethylpyrimidine/phosphomethylpyrimidine kinase: Dtox_1670.
3) 4-Amino-2-methyl-5-(phosphooxymethyl)pyrimidine <=> 4-Amino-5-hydroxymethyl-2-methylpyrimidine diphosphate. ATP + 4-Amino-2-methyl-5-(phosphooxymethyl)pyrimidine <=> ADP + 4-Amino-5-hydroxymethyl-2-methylpyrimidine diphosphate (R04509, EC 2.7.4.7). Catalysed by hydroxymethylpyrimidine/phosphomethylpyrimidine kinase: Dtox_1670.
4) 4-Amino-5-hydroxymethyl-2-methylpyrimidine diphosphate + 4-Methyl-5-(2-phosphooxyethyl)thiazole <=> Thiamin monophosphate. 4-Amino-5-hydroxymethyl-2-methylpyrimidine diphosphate + 4-Methyl-5-(2-phosphooxyethyl)thiazole <=> Diphosphate + Thiamin monophosphate (R03223, EC 2.5.1.3). Catalysed by thiamine-phosphate pyrophosphorylase: Dtox_1683.

Proline biosynthesis, glutamate => proline (module M00015, complete in this genome):
1) L-Glutamate <=> L-Glutamyl 5-phosphate. ATP + L-Glutamate <=> ADP + L-Glutamyl 5-phosphate (R00239, EC 2.7.2.11). Catalysed by glutamate 5-kinase: Dtox_3311.
2) L-Glutamyl 5-phosphate <=> L-Glutamate 5-semialdehyde. L-Glutamate 5-semialdehyde + Orthophosphate + NADP+ <=> L-Glutamyl 5-phosphate + NADPH + H+ (R03313, EC 1.2.1.41). Catalysed by glutamate-5-semialdehyde dehydrogenase: Dtox_2013.
3) L-Glutamate 5-semialdehyde <=> (S)-1-Pyrroline-5-carboxylate. L-Glutamate 5-semialdehyde <=> (S)-1-Pyrroline-5-carboxylate + H2O (R03314). Non-enzymatic.
4) (S)-1-Pyrroline-5-carboxylate <=> L-Proline. L-Proline + NADP+ <=> (S)-1-Pyrroline-5-carboxylate + NADPH + H+ (R01251, EC 1.5.1.2). Catalysed by pyrroline-5-carboxylate reductase: Dtox_1084.

Phosphatidylethanolamine (PE) biosynthesis, PA => PS => PE (module M00093, complete in this genome):
1) Phosphatidate <=> CDP-diacylglycerol. CTP + Phosphatidate <=> Diphosphate + CDP-diacylglycerol (R01799, EC 2.7.7.41). Catalysed by phosphatidate cytidylyltransferase: Dtox_3206.
2) CDP-diacylglycerol <=> Phosphatidylserine. CDP-diacylglycerol + L-Serine <=> CMP + Phosphatidylserine (R01800, EC 2.7.8.8). Catalysed by CDP-diacylglycerol---serine O-phosphatidyltransferase: Dtox_2947.
3) Phosphatidylserine <=> Phosphatidylethanolamine. Phosphatidylserine <=> Phosphatidylethanolamine + CO2 (R02055, EC 4.1.1.65). Catalysed by phosphatidylserine decarboxylase: Dtox_2946.

Arginine biosynthesis, ornithine => arginine (module M00844, complete in this genome):
1) Carbamoyl phosphate + L-Ornithine <=> L-Citrulline. Carbamoyl phosphate + L-Ornithine <=> Orthophosphate + L-Citrulline (R01398, EC 2.1.3.3). Catalysed by ornithine carbamoyltransferase: Dtox_0570.
2) L-Citrulline + L-Aspartate <=> N-(L-Arginino)succinate. ATP + L-Citrulline + L-Aspartate <=> AMP + Diphosphate + N-(L-Arginino)succinate (R01954, EC 6.3.4.5). Catalysed by argininosuccinate synthase: Dtox_0571.
3) N-(L-Arginino)succinate <=> L-Arginine + Fumarate. N-(L-Arginino)succinate <=> Fumarate + L-Arginine (R01086, EC 4.3.2.1). Catalysed by argininosuccinate lyase: Dtox_0572.

Heme biosynthesis, archaea, siroheme => heme (module M00847, complete in this genome):
1) Siroheme <=> 12,18-Didecarboxysiroheme. Siroheme <=> 12,18-Didecarboxysiroheme + 2 CO2 (R12000, EC 4.1.1.111). Catalysed by siroheme decarboxylase: Dtox_1256, Dtox_1257.
2) 12,18-Didecarboxysiroheme <=> Fe-coproporphyrin III (R12001). Catalysed by Fe-coproporphyrin III synthase: Dtox_1253.
3) Fe-coproporphyrin III <=> Heme. Fe-coproporphyrin III + 2 S-Adenosyl-L-methionine <=> Heme + 2 CO2 + 2 5'-Deoxyadenosine + 2 L-Methionine (R12002, EC 1.3.98.6). Catalysed by AdoMet-dependent heme synthase: Dtox_1255.

GDP-Man biosynthesis, Man => GDP-Man (module M01015, complete in this genome):
1) D-Mannose <=> D-Mannose 6-phosphate. ATP + D-Mannose <=> ADP + D-Mannose 6-phosphate (R01326, EC 2.7.1.1). Catalysed by hexokinase: Dtox_3946.
2) D-Mannose 6-phosphate <=> D-Mannose 1-phosphate (R01818, EC 5.4.2.8). Catalysed by phosphomannomutase: Dtox_0895; mannose-1-phosphate guanylyltransferase / phosphomannomutase: Dtox_0788.
3) D-Mannose 1-phosphate <=> GDP-mannose. GTP + D-Mannose 1-phosphate <=> Diphosphate + GDP-mannose (R00885, EC 2.7.7.13). Catalysed by mannose-1-phosphate guanylyltransferase / mannose-6-phosphate isomerase: Dtox_2845; mannose-1-phosphate guanylyltransferase / phosphomannomutase: Dtox_0788.

Cysteine biosynthesis, serine => cysteine (module M00021, complete in this genome):
1) L-Serine <=> O-Acetyl-L-serine. L-Serine + Acetyl-CoA <=> O-Acetyl-L-serine + CoA (R00586, EC 2.3.1.30). Catalysed by serine O-acetyltransferase: Dtox_0264.
2) O-Acetyl-L-serine + Hydrogen sulfide <=> L-Cysteine. O-Acetyl-L-serine + Hydrogen sulfide <=> L-Cysteine + Acetate (R00897, EC 2.5.1.47). Catalysed by cysteine synthase: Dtox_0822, Dtox_3364.

Phosphate acetyltransferase-acetate kinase pathway, acetyl-CoA => acetate (module M00579, complete in this genome):
1) Acetyl-CoA <=> Acetyl phosphate. Acetyl-CoA + Orthophosphate <=> CoA + Acetyl phosphate (R00230, EC 2.3.1.8). Catalysed by phosphate acetyltransferase: Dtox_1171.
2) Acetyl phosphate <=> Acetate. ATP + Acetate <=> ADP + Acetyl phosphate (R00315, EC 2.7.2.1). Catalysed by acetate kinase: Dtox_1170.

GDP-L-Fuc biosynthesis, GDP-Man => GDP-L-Fuc (module M01016, complete in this genome):
1) GDP-mannose <=> GDP-4-dehydro-6-deoxy-D-mannose. GDP-mannose <=> GDP-4-dehydro-6-deoxy-D-mannose + H2O (R00888, EC 4.2.1.47). Catalysed by GDPmannose 4,6-dehydratase: Dtox_2839, Dtox_2843.
2) GDP-4-dehydro-6-deoxy-D-mannose <=> GDP-L-fucose. GDP-L-fucose + NADP+ <=> GDP-4-dehydro-6-deoxy-D-mannose + NADPH + H+ (R05692, EC 1.1.1.271). Catalysed by GDP-L-fucose synthase: Dtox_2842.

UDP-GlcA/GalA biosynthesis, UDP-Glc => UDP-GlcA => UDP-GalA (module M00999, complete in this genome):
1) UDP-glucose <=> UDP-glucuronate. UDP-glucose + H2O + 2 NAD+ <=> UDP-glucuronate + 2 NADH + 2 H+ (R00286, EC 1.1.1.22). Catalysed by UDPglucose 6-dehydrogenase: Dtox_2846, Dtox_4079, Dtox_4084.
2) UDP-glucuronate <=> UDP-D-galacturonate (R01385, EC 5.1.3.6). Catalysed by UDP-glucuronate 4-epimerase: Dtox_3989.

Reductive pentose phosphate cycle (Calvin cycle) (module M00165, partly present):
1) CO2 + D-Ribulose 1,5-bisphosphate <=> 3-Phospho-D-glycerate. Reaction R00024. No gene is listed for this step.
2) 3-Phospho-D-glycerate <=> 3-Phospho-D-glyceroyl phosphate. Reaction R01512 (Dtox_3936), as in step 7 of module M00001.
3) 3-Phospho-D-glyceroyl phosphate <=> D-Glyceraldehyde 3-phosphate. Reaction R01061 (Dtox_1286, Dtox_3937), as in step 6 of module M00001.
4) D-Glyceraldehyde 3-phosphate <=> Glycerone phosphate. Reaction R01015 (Dtox_3935), as in step 5 of module M00001.
5) D-Glyceraldehyde 3-phosphate + Glycerone phosphate <=> D-Fructose 1,6-bisphosphate. Reaction R01068 (Dtox_0057), as in step 4 of module M00001.
6) D-Fructose 1,6-bisphosphate <=> D-Fructose 6-phosphate. D-Fructose 1,6-bisphosphate + H2O <=> D-Fructose 6-phosphate + Orthophosphate (R00762, EC 3.1.3.11). Catalysed by fructose-1,6-bisphosphatase II: Dtox_1793.
7) D-Fructose 6-phosphate + D-Glyceraldehyde 3-phosphate <=> D-Erythrose 4-phosphate + D-Xylulose 5-phosphate. Reaction R01067 (Dtox_3967, Dtox_3968), as in step 1 of module M00007.
8) D-Erythrose 4-phosphate + Glycerone phosphate <=> Sedoheptulose 1,7-bisphosphate. Sedoheptulose 1,7-bisphosphate <=> Glycerone phosphate + D-Erythrose 4-phosphate (R01829, EC 4.1.2.13). Catalysed by fructose-bisphosphate aldolase, class II: Dtox_0057.
9) From the product of step 7: D-Erythrose 4-phosphate + D-Fructose 6-phosphate <=> Sedoheptulose 7-phosphate + D-Glyceraldehyde 3-phosphate. Reaction R08575 (Dtox_0058), as in step 2 of module M00007.
10) From the product of step 8: Sedoheptulose 1,7-bisphosphate <=> Sedoheptulose 7-phosphate. Reaction R01845. No gene is listed for this step.
11) Sedoheptulose 7-phosphate + D-Glyceraldehyde 3-phosphate <=> D-Ribose 5-phosphate + D-Xylulose 5-phosphate. Reaction R01641 (Dtox_3967, Dtox_3968), as in step 3 of module M00007.
12) D-Ribose 5-phosphate <=> D-Ribulose 5-phosphate. Reaction R01056 (Dtox_4178), as in step 5 of module M00007.
13) From the product of step 11: D-Xylulose 5-phosphate <=> D-Ribulose 5-phosphate. Reaction R01529 (Dtox_2302), as in step 4 of module M00007.
14) D-Ribulose 5-phosphate <=> D-Ribulose 1,5-bisphosphate. Reaction R01523. No gene is listed for this step.

De novo purine biosynthesis, PRPP + glutamine => IMP (module M00048, partly present):
1) 5-Phospho-alpha-D-ribose 1-diphosphate + L-Glutamine <=> 5-Phosphoribosylamine. 5-Phosphoribosylamine + Diphosphate + L-Glutamate <=> L-Glutamine + 5-Phospho-alpha-D-ribose 1-diphosphate + H2O (R01072, EC 2.4.2.14). Catalysed by amidophosphoribosyltransferase: Dtox_0731.
2) 5-Phosphoribosylamine <=> 5'-Phosphoribosylglycinamide. ATP + 5-Phosphoribosylamine + Glycine <=> ADP + Orthophosphate + 5'-Phosphoribosylglycinamide (R04144, EC 6.3.4.13). Catalysed by phosphoribosylamine---glycine ligase: Dtox_0735.
3) 5'-Phosphoribosylglycinamide <=> 5'-Phosphoribosyl-N-formylglycinamide. 10-Formyltetrahydrofolate + 5'-Phosphoribosylglycinamide <=> Tetrahydrofolate + 5'-Phosphoribosyl-N-formylglycinamide (R04325, EC 2.1.2.2). Catalysed by phosphoribosylglycinamide formyltransferase 1: Dtox_0733.
4) 5'-Phosphoribosyl-N-formylglycinamide <=> 2-(Formamido)-N1-(5'-phosphoribosyl)acetamidine. ATP + 5'-Phosphoribosyl-N-formylglycinamide + L-Glutamine + H2O <=> ADP + Orthophosphate + 2-(Formamido)-N1-(5'-phosphoribosyl)acetamidine + L-Glutamate (R04463, EC 6.3.5.3). Catalysed by phosphoribosylformylglycinamidine synthase subunit PurQ / glutaminase: Dtox_2371; phosphoribosylformylglycinamidine synthase subunit PurSL: Dtox_2372.
5) 2-(Formamido)-N1-(5'-phosphoribosyl)acetamidine <=> Aminoimidazole ribotide. ATP + 2-(Formamido)-N1-(5'-phosphoribosyl)acetamidine <=> ADP + Orthophosphate + Aminoimidazole ribotide (R04208, EC 6.3.3.1). Catalysed by phosphoribosylformylglycinamidine cyclo-ligase: Dtox_0732.
6) Aminoimidazole ribotide <=> 5-Carboxyamino-1-(5-phospho-D-ribosyl)imidazole. Reaction R07404. No gene is listed for this step.
7) 5-Carboxyamino-1-(5-phospho-D-ribosyl)imidazole <=> 1-(5-Phospho-D-ribosyl)-5-amino-4-imidazolecarboxylate (R07405, EC 5.4.99.18). Catalysed by 5-(carboxyamino)imidazole ribonucleotide mutase: Dtox_0728.
8) 1-(5-Phospho-D-ribosyl)-5-amino-4-imidazolecarboxylate <=> 1-(5'-Phosphoribosyl)-5-amino-4-(N-succinocarboxamide)-imidazole. ATP + 1-(5-Phospho-D-ribosyl)-5-amino-4-imidazolecarboxylate + L-Aspartate <=> ADP + Orthophosphate + 1-(5'-Phosphoribosyl)-5-amino-4-(N-succinocarboxamide)-imidazole (R04591, EC 6.3.2.6). Catalysed by phosphoribosylaminoimidazole-succinocarboxamide synthase: Dtox_0730.
9) 1-(5'-Phosphoribosyl)-5-amino-4-(N-succinocarboxamide)-imidazole <=> 1-(5'-Phosphoribosyl)-5-amino-4-imidazolecarboxamide. 1-(5'-Phosphoribosyl)-5-amino-4-(N-succinocarboxamide)-imidazole <=> Fumarate + 1-(5'-Phosphoribosyl)-5-amino-4-imidazolecarboxamide (R04559, EC 4.3.2.2). Catalysed by adenylosuccinate lyase: Dtox_0729, Dtox_3858.
10) 1-(5'-Phosphoribosyl)-5-amino-4-imidazolecarboxamide <=> 1-(5'-Phosphoribosyl)-5-formamido-4-imidazolecarboxamide. 10-Formyltetrahydrofolate + 1-(5'-Phosphoribosyl)-5-amino-4-imidazolecarboxamide <=> Tetrahydrofolate + 1-(5'-Phosphoribosyl)-5-formamido-4-imidazolecarboxamide (R04560, EC 2.1.2.3). Catalysed by phosphoribosylaminoimidazolecarboxamide formyltransferase / IMP cyclohydrolase: Dtox_0734.
11) 1-(5'-Phosphoribosyl)-5-formamido-4-imidazolecarboxamide <=> IMP. IMP + H2O <=> 1-(5'-Phosphoribosyl)-5-formamido-4-imidazolecarboxamide (R01127, EC 3.5.4.10). Catalysed by phosphoribosylaminoimidazolecarboxamide formyltransferase / IMP cyclohydrolase: Dtox_0734.

Tetrahydrofolate biosynthesis, GTP => THF (module M00126, partly present):
1) GTP <=> Formamidopyrimidine nucleoside triphosphate. GTP + H2O <=> Formamidopyrimidine nucleoside triphosphate (R00428, EC 3.5.4.16). Catalysed by GTP cyclohydrolase IA: Dtox_1363.
2) Formamidopyrimidine nucleoside triphosphate <=> 2,5-Diaminopyrimidine nucleoside triphosphate. Formamidopyrimidine nucleoside triphosphate + H2O <=> 2,5-Diaminopyrimidine nucleoside triphosphate + Formate (R05046, EC 3.5.4.16). Catalysed by GTP cyclohydrolase IA: Dtox_1363.
3) 2,5-Diaminopyrimidine nucleoside triphosphate <=> 2,5-Diamino-6-(5'-triphosphoryl-3',4'-trihydroxy-2'-oxopentyl)-amino-4-oxopyrimidine (R05048, EC 3.5.4.16). Catalysed by GTP cyclohydrolase IA: Dtox_1363.
4) 2,5-Diamino-6-(5'-triphosphoryl-3',4'-trihydroxy-2'-oxopentyl)-amino-4-oxopyrimidine <=> 7,8-Dihydroneopterin 3'-triphosphate. 7,8-Dihydroneopterin 3'-triphosphate + H2O <=> 2,5-Diamino-6-(5'-triphosphoryl-3',4'-trihydroxy-2'-oxopentyl)-amino-4-oxopyrimidine (R04639, EC 3.5.4.16). Catalysed by GTP cyclohydrolase IA: Dtox_1363.
5) 7,8-Dihydroneopterin 3'-triphosphate <=> Dihydroneopterin phosphate. Reaction R04638. No gene is listed for this step.
6) Dihydroneopterin phosphate <=> 7,8-Dihydroneopterin. Reaction R04621. No gene is listed for this step.
7) 7,8-Dihydroneopterin <=> 6-(Hydroxymethyl)-7,8-dihydropterin. 7,8-Dihydroneopterin <=> Glycolaldehyde + 6-(Hydroxymethyl)-7,8-dihydropterin (R03504, EC 4.1.2.25). Catalysed by 7,8-dihydroneopterin aldolase/epimerase/oxygenase: Dtox_0236.
8) 6-(Hydroxymethyl)-7,8-dihydropterin <=> 6-Hydroxymethyl-7,8-dihydropterin diphosphate. ATP + 6-(Hydroxymethyl)-7,8-dihydropterin <=> AMP + 6-Hydroxymethyl-7,8-dihydropterin diphosphate (R03503, EC 2.7.6.3). Catalysed by 2-amino-4-hydroxy-6-hydroxymethyldihydropteridine diphosphokinase: Dtox_0237.
9) From the product of step 7: 6-(Hydroxymethyl)-7,8-dihydropterin <=> Dihydropteroate. 6-(Hydroxymethyl)-7,8-dihydropterin + 4-Aminobenzoate <=> Dihydropteroate + H2O (R03066, EC 2.5.1.15). Catalysed by dihydropteroate synthase: Dtox_0235.
10) From the product of step 8: 6-Hydroxymethyl-7,8-dihydropterin diphosphate <=> Dihydropteroate. 6-Hydroxymethyl-7,8-dihydropterin diphosphate + 4-Aminobenzoate <=> Diphosphate + Dihydropteroate (R03067, EC 2.5.1.15). Catalysed by dihydropteroate synthase: Dtox_0235.
11) Dihydropteroate <=> Dihydrofolate. ATP + Dihydropteroate + L-Glutamate <=> ADP + Orthophosphate + Dihydrofolate (R02237, EC 6.3.2.12, 6.3.2.17). Catalysed by dihydrofolate synthase / folylpolyglutamate synthase: Dtox_3345.
12) Dihydrofolate <=> Tetrahydrofolate. Reaction R00936 or R00939. No gene is listed for this step.

Pentose phosphate pathway (Pentose phosphate cycle) (module M00004, partly present):
1) beta-D-Glucose 6-phosphate <=> D-Glucono-1,5-lactone 6-phosphate. Reaction R02736 or R10907. No gene is listed for this step.
2) D-Glucono-1,5-lactone 6-phosphate <=> 6-Phospho-D-gluconate. Reaction R02035. No gene is listed for this step.
3) 6-Phospho-D-gluconate <=> D-Ribulose 5-phosphate. 6-Phospho-D-gluconate + NADP+ <=> D-Ribulose 5-phosphate + CO2 + NADPH + H+ (R01528, EC 1.1.1.44). Catalysed by 6-phosphogluconate dehydrogenase: Dtox_1550. Alternatively: 6-Phospho-D-gluconate + NAD+ <=> D-Ribulose 5-phosphate + CO2 + NADH + H+ (R10221, EC 1.1.1.343). Catalysed by 6-phosphogluconate dehydrogenase: Dtox_1550.
4) D-Ribulose 5-phosphate <=> D-Xylulose 5-phosphate. Reaction R01529 (Dtox_2302), as in step 4 of module M00007.
5) From the product of step 3: D-Ribulose 5-phosphate <=> D-Ribose 5-phosphate. Reaction R01056 (Dtox_4178), as in step 5 of module M00007.
6) D-Ribose 5-phosphate + D-Xylulose 5-phosphate <=> Sedoheptulose 7-phosphate + D-Glyceraldehyde 3-phosphate. Reaction R01641 (Dtox_3967, Dtox_3968), as in step 3 of module M00007.
7) Sedoheptulose 7-phosphate + D-Glyceraldehyde 3-phosphate <=> D-Erythrose 4-phosphate + D-Fructose 6-phosphate. Reaction R08575 (Dtox_0058), as in step 2 of module M00007.
8) D-Erythrose 4-phosphate + D-Xylulose 5-phosphate <=> D-Fructose 6-phosphate + D-Glyceraldehyde 3-phosphate. Reaction R01067 (Dtox_3967, Dtox_3968), as in step 1 of module M00007.
9) D-Fructose 6-phosphate <=> alpha-D-Glucose 6-phosphate. Reaction R13199 (Dtox_3950, Dtox_3943), as in step 2 of module M00001.
10) alpha-D-Glucose 6-phosphate <=> beta-D-Glucose 6-phosphate (R02739, EC 5.3.1.9). Catalysed by glucose-6-phosphate isomerase: Dtox_3950; glucose/mannose-6-phosphate isomerase: Dtox_3943.

Cobalamin biosynthesis, cobyrinate a,c-diamide => cobalamin (module M00122, partly present):
1) Cob(II)yrinate a,c diamide <=> Adenosyl cobyrinate a,c diamide. 2 ATP + 2 Cob(II)yrinate a,c diamide + [Reduced NADPH---hemoprotein reductase] <=> 2 Triphosphate + 2 Adenosyl cobyrinate a,c diamide + [Oxidized NADPH---hemoprotein reductase] (R12184, EC 2.5.1.17). Catalysed by cob(I)alamin adenosyltransferase: Dtox_0108, Dtox_1908, Dtox_1959.
2) Adenosyl cobyrinate a,c diamide <=> Adenosyl cobyrinate hexaamide. Adenosyl cobyrinate a,c diamide + 4 L-Glutamine + 4 ATP + 4 H2O <=> Adenosyl cobyrinate hexaamide + 4 L-Glutamate + 4 Orthophosphate + 4 ADP (R05225, EC 6.3.5.10). Catalysed by adenosylcobyric acid synthase: Dtox_3093.
3) Adenosyl cobyrinate hexaamide <=> Adenosyl cobinamide. ATP + Adenosyl cobyrinate hexaamide + (R)-1-Aminopropan-2-ol <=> ADP + Orthophosphate + Adenosyl cobinamide (R07302, EC 6.3.1.10). Catalysed by adenosylcobinamide-phosphate synthase: Dtox_3092.
4) Adenosyl cobinamide <=> Adenosyl cobinamide phosphate. Adenosyl cobinamide + ATP <=> Adenosyl cobinamide phosphate + ADP (R05221, EC 2.7.1.156). Catalysed by adenosylcobinamide kinase / adenosylcobinamide-phosphate guanylyltransferase: Dtox_3094. Alternatively: Adenosyl cobinamide + GTP <=> Adenosyl cobinamide phosphate + GDP (R06558, EC 2.7.1.156). Catalysed by adenosylcobinamide kinase / adenosylcobinamide-phosphate guanylyltransferase: Dtox_3094.
Alternative to steps 3-4: Adenosyl cobyrinate hexaamide <=> Adenosyl cobinamide phosphate. Adenosyl cobyrinate hexaamide + D-1-Aminopropan-2-ol O-phosphate + ATP <=> Adenosyl cobinamide phosphate + ADP + Orthophosphate (R06529, EC 6.3.1.10). Catalysed by adenosylcobinamide-phosphate synthase: Dtox_3092.
5) Adenosyl cobinamide phosphate <=> Adenosine-GDP-cobinamide. Adenosyl cobinamide phosphate + GTP <=> Adenosine-GDP-cobinamide + Diphosphate (R05222, EC 2.7.7.62). Catalysed by adenosylcobinamide kinase / adenosylcobinamide-phosphate guanylyltransferase: Dtox_3094.
6) New starting compound: Dimethylbenzimidazole <=> N1-(5-Phospho-alpha-D-ribosyl)-5,6-dimethylbenzimidazole. Nicotinate D-ribonucleotide + Dimethylbenzimidazole <=> Nicotinate + N1-(5-Phospho-alpha-D-ribosyl)-5,6-dimethylbenzimidazole + H+ (R04148, EC 2.4.2.21). Catalysed by nicotinate-nucleotide--dimethylbenzimidazole phosphoribosyltransferase: Dtox_3581.
7) N1-(5-Phospho-alpha-D-ribosyl)-5,6-dimethylbenzimidazole <=> alpha-Ribazole. Reaction R04594. No gene is listed for this step.
8) Adenosine-GDP-cobinamide + alpha-Ribazole <=> Cobamide coenzyme. Cobamide coenzyme + GMP <=> Adenosine-GDP-cobinamide + alpha-Ribazole (R05223, EC 2.7.8.26). Catalysed by adenosylcobinamide-GDP ribazoletransferase: Dtox_3090.

Riboflavin biosynthesis, plants and bacteria, GTP => riboflavin/FMN/FAD (module M00125, partly present):
1) GTP <=> 2,5-Diamino-6-(5-phospho-D-ribosylamino)pyrimidin-4(3H)-one. GTP + 4 H2O <=> Formate + 2,5-Diamino-6-(5-phospho-D-ribosylamino)pyrimidin-4(3H)-one + 2 Orthophosphate (R00425, EC 3.5.4.25). Catalysed by 3,4-dihydroxy 2-butanone 4-phosphate synthase / GTP cyclohydrolase II: Dtox_2298.
2) 2,5-Diamino-6-(5-phospho-D-ribosylamino)pyrimidin-4(3H)-one <=> 5-Amino-6-(5'-phosphoribosylamino)uracil. 2,5-Diamino-6-(5-phospho-D-ribosylamino)pyrimidin-4(3H)-one + H2O <=> 5-Amino-6-(5'-phosphoribosylamino)uracil + Ammonia (R03459, EC 3.5.4.26). Catalysed by diaminohydroxyphosphoribosylaminopyrimidine deaminase / 5-amino-6-(5-phosphoribosylamino)uracil reductase: Dtox_2300.
3) 5-Amino-6-(5'-phosphoribosylamino)uracil <=> 5-Amino-6-(5'-phospho-D-ribitylamino)uracil. 5-Amino-6-(5'-phospho-D-ribitylamino)uracil + NADP+ <=> 5-Amino-6-(5'-phosphoribosylamino)uracil + NADPH + H+ (R03458, EC 1.1.1.193). Catalysed by diaminohydroxyphosphoribosylaminopyrimidine deaminase / 5-amino-6-(5-phosphoribosylamino)uracil reductase: Dtox_2300.
4) 5-Amino-6-(5'-phospho-D-ribitylamino)uracil <=> 5-Amino-6-(1-D-ribitylamino)uracil. Reaction R07280. No gene is listed for this step.
5) New starting compound: D-Ribulose 5-phosphate <=> L-3,4-Dihydroxybutan-2-one 4-phosphate. D-Ribulose 5-phosphate <=> L-3,4-Dihydroxybutan-2-one 4-phosphate + Formate (R07281, EC 4.1.99.12). Catalysed by 3,4-dihydroxy 2-butanone 4-phosphate synthase / GTP cyclohydrolase II: Dtox_2298.
6) 5-Amino-6-(1-D-ribitylamino)uracil + L-3,4-Dihydroxybutan-2-one 4-phosphate <=> 6,7-Dimethyl-8-(D-ribityl)lumazine. 5-Amino-6-(1-D-ribitylamino)uracil + L-3,4-Dihydroxybutan-2-one 4-phosphate <=> 6,7-Dimethyl-8-(D-ribityl)lumazine + 2 H2O + Orthophosphate (R04457, EC 2.5.1.78). Catalysed by 6,7-dimethyl-8-ribityllumazine synthase: Dtox_2297.
7) 6,7-Dimethyl-8-(D-ribityl)lumazine <=> Riboflavin. 2 6,7-Dimethyl-8-(D-ribityl)lumazine <=> Riboflavin + 5-Amino-6-(1-D-ribitylamino)uracil (R00066, EC 2.5.1.9). Catalysed by riboflavin synthase: Dtox_2299.
8) Riboflavin <=> FMN. ATP + Riboflavin <=> ADP + FMN (R00549, EC 2.7.1.26). Catalysed by riboflavin kinase / FMN adenylyltransferase: Dtox_3184.
9) FMN <=> FAD. ATP + FMN <=> Diphosphate + FAD (R00161, EC 2.7.7.2). Catalysed by riboflavin kinase / FMN adenylyltransferase: Dtox_3184.

C5 isoprenoid biosynthesis, non-mevalonate pathway (module M00096, partly present):
1) D-Glyceraldehyde 3-phosphate + Pyruvate <=> 1-Deoxy-D-xylulose 5-phosphate. Pyruvate + D-Glyceraldehyde 3-phosphate <=> 1-Deoxy-D-xylulose 5-phosphate + CO2 (R05636, EC 2.2.1.7). Catalysed by 1-deoxy-D-xylulose-5-phosphate synthase: Dtox_2584.
2) 1-Deoxy-D-xylulose 5-phosphate <=> 2-C-Methyl-D-erythritol 4-phosphate. 2-C-Methyl-D-erythritol 4-phosphate + NADP+ <=> 1-Deoxy-D-xylulose 5-phosphate + NADPH + H+ (R05688, EC 1.1.1.267). Catalysed by 1-deoxy-D-xylulose-5-phosphate reductoisomerase: Dtox_3204.
3) 2-C-Methyl-D-erythritol 4-phosphate <=> 4-(Cytidine 5'-diphospho)-2-C-methyl-D-erythritol. 2-C-Methyl-D-erythritol 4-phosphate + CTP <=> 4-(Cytidine 5'-diphospho)-2-C-methyl-D-erythritol + Diphosphate (R05633, EC 2.7.7.60). Catalysed by 2-C-methyl-D-erythritol 4-phosphate cytidylyltransferase: Dtox_0261.
4) 4-(Cytidine 5'-diphospho)-2-C-methyl-D-erythritol <=> 2-Phospho-4-(cytidine 5'-diphospho)-2-C-methyl-D-erythritol. 4-(Cytidine 5'-diphospho)-2-C-methyl-D-erythritol + ATP <=> 2-Phospho-4-(cytidine 5'-diphospho)-2-C-methyl-D-erythritol + ADP (R05634, EC 2.7.1.148). Catalysed by 4-diphosphocytidyl-2-C-methyl-D-erythritol kinase: Dtox_0201.
5) 2-Phospho-4-(cytidine 5'-diphospho)-2-C-methyl-D-erythritol <=> 2-C-Methyl-D-erythritol 2,4-cyclodiphosphate. 2-Phospho-4-(cytidine 5'-diphospho)-2-C-methyl-D-erythritol <=> 2-C-Methyl-D-erythritol 2,4-cyclodiphosphate + CMP (R05637, EC 4.6.1.12). Catalysed by 2-C-methyl-D-erythritol 2,4-cyclodiphosphate synthase: Dtox_0262.
6) 2-C-Methyl-D-erythritol 2,4-cyclodiphosphate <=> 1-Hydroxy-2-methyl-2-butenyl 4-diphosphate. 2-C-Methyl-D-erythritol 2,4-cyclodiphosphate + 2 Reduced ferredoxin <=> 1-Hydroxy-2-methyl-2-butenyl 4-diphosphate + H2O + 2 Oxidized ferredoxin (R08689, EC 1.17.7.1). Catalysed by (E)-4-hydroxy-3-methylbut-2-enyl-diphosphate synthase: Dtox_3202. Alternatively: 1-Hydroxy-2-methyl-2-butenyl 4-diphosphate + H2O + Oxidized flavodoxin <=> 2-C-Methyl-D-erythritol 2,4-cyclodiphosphate + Reduced flavodoxin (R10859, EC 1.17.7.3). Catalysed by (E)-4-hydroxy-3-methylbut-2-enyl-diphosphate synthase: Dtox_3202.
